One subsystem of 339862.0 (lanl/friendlyNets), a genome-scale metabolic model of Desulfosporosinus youngiae: 17 reactions and 32 genes.
The model file names no subsystems; reactions are grouped by the subsystem or pathway that their identifiers have in BiGG, VMH, KEGG or MetaCyc, so a group may be only a fragment of its pathway.

1. L-Aspartic acid:oxygen oxidoreductase (deaminating), EC 1.4.3.16, 1.4.3.2
   O2 + H2O + L-Aspartate -> NH3 + H2O2 + Oxaloacetate  (cytosol)
   Genes: EHQ87333.1

2. L-Aspartate:2-oxoglutarate aminotransferase, EC 2.6.1.1
   2-Oxoglutarate + L-Aspartate <-> L-Glutamate + Oxaloacetate  (cytosol)
   Genes: EHQ90333.1 or EHQ90399.1 or EHQ87871.1 or EHQ87852.1 or EHQ90333.1 or EHQ90123.1 or EHQ89903.1 or EHQ90122.1

3. L-Alanine:2-oxoglutarate aminotransferase, EC 2.6.1.2
   2-Oxoglutarate + L-Alanine <-> Pyruvate + L-Glutamate  (cytosol)
   Genes: EHQ89622.1

4. L-Alanine:NAD+ oxidoreductase (deaminating), EC 1.4.1.1
   H2O + NAD + L-Alanine <-> NADH + NH3 + Pyruvate + H+  (cytosol)
   Genes: EHQ88123.1

5. L-glutamine:D-fructose-6-phosphate isomerase (deaminating), EC 2.6.1.16
   L-Glutamine + D-fructose-6-phosphate <-> D-Glucosamine phosphate + L-Glutamate  (cytosol)
   Genes: EHQ87576.1

6. L-Glutamate:ammonia ligase (ADP-forming), EC 6.3.1.2
   ATP + NH3 + L-Glutamate -> ADP + Phosphate + L-Glutamine + H+  (cytosol)
   Genes: EHQ87961.1 or EHQ88788.1

7. L-aspartate:L-glutamine amido-ligase (AMP-forming), EC 6.3.5.4
   L-Glutamine + H2O + ATP + L-Aspartate -> L-Asparagine + PPi + AMP + L-Glutamate + 2 H+  (cytosol)
   Genes: EHQ88531.1 or EHQ89384.1

8. L-Glutamate:NADP+ oxidoreductase (deaminating), EC 1.4.1.3, 1.4.1.4
   H2O + NADP + L-Glutamate <-> NADPH + NH3 + 2-Oxoglutarate + H+  (cytosol)
   Genes: EHQ87944.1 or EHQ92025.1 or EHQ87601.1 or EHQ87945.1 or EHQ88456.1

9. L-Glutamate:NADP+ oxidoreductase (transaminating), EC 1.4.1.13
   NADP + 2 L-Glutamate <-> NADPH + 2-Oxoglutarate + L-Glutamine + H+  (cytosol)
   Genes: (EHQ87945.1 or EHQ88456.1) and EHQ87944.1

10. L-Glutamine amidohydrolase, EC 3.5.1.2, 3.5.1.38, 6.3.5.4
   H2O + L-Glutamine -> NH3 + L-Glutamate  (cytosol)
   Genes: EHQ91508.1 or EHQ87507.1 or EHQ91263.1 or EHQ87506.1 or EHQ91509.1

11. (S)-1-pyrroline-5-carboxylate:NADP+ oxidoreductase, EC 1.5.1.12
   2 H2O + NADP + 1-Pyrroline-5-carboxylate <-> NADPH + L-Glutamate + H+  (cytosol)
   Genes: EHQ90828.1

12. L-glutamine:D-fructose-6-phosphate isomerase (deaminating), EC 2.6.1.16
   L-Glutamine + 6-O-phosphonato-beta-D-fructofuranose -> L-Glutamate + D-Glucosamine phosphate  (cytosol)

13. aspartate racemase, EC 5.1.1.13
   L-Aspartate <-> D-Aspartate  (cytosol)
   Genes: EHQ88423.1

14. Carbon-dioxide:ammonia ligase (ADP-forming,carbamate-phosphorylating), EC 6.3.4.16, 6.3.4.16-
   H2O + 2 ATP + CO2 + NH3 -> Carbamoylphosphate + 2 ADP + Phosphate + 3 H+  (cytosol)
   Genes: EHQ92288.1

15. L-Citrulline:L-aspartate ligase (AMP-forming), EC 6.3.4.5
   ATP + L-Aspartate + Citrulline -> PPi + AMP + 2 H+ + L-Argininosuccinate  (cytosol)
   Genes: EHQ87515.1

16. 2-(Nomega-L-arginino)succinate arginine-lyase (fumarate-forming), EC 4.3.2.1
   L-Argininosuccinate <-> L-Arginine + Fumarate  (cytosol)
   Genes: EHQ87516.1

17. L-Aspartate ammonia-lyase, EC 3.5.1.38, 4.3.1.1
   L-Aspartate <-> NH3 + Fumarate  (cytosol)
   Genes: EHQ90489.1 or EHQ91894.1

Subsystem: Alanine, aspartate and glutamate metabolism